A KEGG organism pathway
Organism: Nostoc sp. UHCC 0926 (Prokaryotes > Bacteria > Cyanobacteriota > Nostoc)
The steps and any description are KEGG's general ones. This genome's genes are matched to them by orthology.
Only part of this genome's gene assignments is listed here.

Reaction sequence 1 (genes listed for only part of it)
1. Formaldehyde => Glycerone. Reaction R01440.
2. Glycerone => Glycerone phosphate. Reaction R01011.
3. Glycerone phosphate <=> D-Fructose 1,6-bisphosphate. D-Fructose 1,6-bisphosphate <=> Glycerone phosphate + D-Glyceraldehyde 3-phosphate (R01068, EC 4.1.2.13). Catalysed by fructose-bisphosphate aldolase, class II: fba (PQG02_22395).
4. D-Fructose 1,6-bisphosphate => D-Fructose 6-phosphate. D-Fructose 1,6-bisphosphate + H2O <=> D-Fructose 6-phosphate + Orthophosphate (R00762, EC 3.1.3.11). Catalysed by fructose-1,6-bisphosphatase I: fbp (PQG02_15825); fructose-1,6-bisphosphatase II / sedoheptulose-1,7-bisphosphatase: glpX (PQG02_22880).

Further reactions
- L-Serine => Hydroxypyruvate. L-Serine + Glyoxylate <=> Hydroxypyruvate + Glycine (R00588, EC 2.6.1.45). Catalysed by alanine-glyoxylate transaminase / serine-glyoxylate transaminase / serine-pyruvate transaminase: PQG02_07615.
- 2-Phospho-D-glycerate <=> Phosphoenolpyruvate. 2-Phospho-D-glycerate <=> Phosphoenolpyruvate + H2O (R00658, EC 4.2.1.11). Catalysed by enolase 1/2/3: eno (PQG02_01985).
- Phosphoenolpyruvate => Oxaloacetate. Orthophosphate + Oxaloacetate <=> H2O + Phosphoenolpyruvate + CO2 (R00345, EC 4.1.1.31). Catalysed by phosphoenolpyruvate carboxylase: ppc (PQG02_06600).
- Acetate <=> Acetyl-CoA. ATP + Acetate + CoA <=> AMP + Diphosphate + Acetyl-CoA (R00235, EC 6.2.1.1). Catalysed by acetyl-CoA synthetase: acs (PQG02_12420).
- 5-Amino-6-(1-D-ribitylamino)uracil => 5-Amino-5-(4-hydroxybenzyl)-6-(D-ribitylimino)-5,6-dihydrouracil. 5-Amino-6-(1-D-ribitylamino)uracil + L-Tyrosine + S-Adenosyl-L-methionine <=> 5-Amino-5-(4-hydroxybenzyl)-6-(D-ribitylimino)-5,6-dihydrouracil + Iminoglycine + L-Methionine + 5'-Deoxyadenosine (R12161, EC 2.5.1.147). Catalysed by 5-amino-6-(D-ribitylamino)uracil---L-tyrosine 4-hydroxyphenyl transferase: cofH (PQG02_12180).
- (2R)-O-Phospho-3-sulfolactate => (2R)-3-Sulfolactate. (2R)-O-Phospho-3-sulfolactate + H2O <=> (2R)-3-Sulfolactate + Orthophosphate (R05789, EC 3.1.3.71). Catalysed by 2-phosphosulfolactate phosphatase: PQG02_14985.
- 3-Phospho-D-glycerate => 3-Phosphonooxypyruvate. 3-Phospho-D-glycerate + NAD+ <=> 3-Phosphonooxypyruvate + NADH + H+ (R01513, EC 1.1.1.95). Catalysed by D-3-phosphoglycerate dehydrogenase / 2-oxoglutarate reductase: serA (PQG02_12805).
- 2-Phospho-D-glycerate <=> 3-Phospho-D-glycerate (R01518, EC 5.4.2.12). Catalysed by 2,3-bisphosphoglycerate-independent phosphoglycerate mutase: gpmI (PQG02_10430).
- S-Formylglutathione => Formate. S-Formylglutathione + H2O <=> Formate + Glutathione (R00527, EC 3.1.2.12). Catalysed by S-formylglutathione hydrolase: fghA (PQG02_25270).

Name of this pathway: Methane metabolism - Nostoc sp. UHCC 0926
KEGG pathway nosq00680
Class: Metabolism > Energy metabolism

Methane is metabolized principally by methanotrophs and methanogens in the global carbon cycle. Methanotrophs consume methane as the only source of carbon, while methanogens produce methane as a metabolic byproduct. Methylotrophs, which are microorganisms that can obtain energy for growth by oxidizing one-carbon compounds, such as methanol and methane, are situated between methanotrophs and methanogens. Methanogens can obtain energy for growth by converting a limited number of substrates to methane under anaerobic conditions. Three types of methanogenic pathways are known: CO2 to methane, methanol to methane, and acetate to methane. Methanogens use 2-mercaptoethanesulfonate (CoM; coenzyme M) as the terminal methyl carrier in methanogenesis and have four enzymes for CoM biosynthesis. Coenzyme B-Coenzyme M heterodisulfide reductase (Hdr), requiring for the final reaction steps of methanogenic pathway, is divided into two types: cytoplasmic HdrABC in most methanogens and membrane-bound HdrED in Methanosarcina species. In methanotrophs and methyltrophs methane is oxidized to form formaldehyde, which is at the diverging point for further oxidation to CO2 for energy source and assimilation for biosynthesis. There are three pathways that convert formaldehyde to C2 or C3 compounds: serine pathway, ribulose monophosphate pathway, and xylulose monophosphate pathway. The first two pathways are found in prokaryotes and the third is found in yeast. As a special case of methylotrophs, various amines can be used as carbon sources in trimethylamine metabolism.
